One subsystem of The Consensus Genome-Scale Metabolic Model of Yeast (hongzhonglu/digital_cell_course), a genome-scale metabolic model of Saccharomyces cerevisiae S288C: 23 reactions and 37 genes.

reaction | equation | compartment | EC | gene rule | PMID
mitochondrial alcohol dehydrogenase | acetaldehyde + H+ + NADH -> ethanol + NAD | mitochondrion | 1.1.1.1 | ADH4 [YGL256W] or ADH3 [YMR083W] | 12499363
D-fructose 1-phosphate D-glyceraldehyde-3-phosphate-lyase | D-fructose 1-phosphate <-> D-glyceraldehyde + dihydroxyacetone phosphate | cytoplasm | 4.1.2.13 | FBA1 [YKL060C] | -
fructose-bisphosphate aldolase | D-fructose 1,6-bisphosphate <-> dihydroxyacetone phosphate + glyceraldehyde 3-phosphate | cytoplasm | 4.1.2.13 | FBA1 [YKL060C] | 8435847
sedoheptulose 1,7-bisphosphate D-glyceraldehyde-3-phosphate-lyase | sedoheptulose 1,7-bisphosphate <-> D-erythrose 4-phosphate + dihydroxyacetone phosphate | cytoplasm | 4.1.2.13 | FBA1 [YKL060C] | -
triose-phosphate isomerase | dihydroxyacetone phosphate <-> glyceraldehyde 3-phosphate | cytoplasm | 5.3.1.1 | TPI1 [YDR050C] | 6759603
glyceraldehyde-3-phosphate dehydrogenase | glyceraldehyde 3-phosphate + NAD + phosphate <-> 1,3-bisphospho-D-glycerate + H+ + NADH | cytoplasm | 1.2.1.12 | TDH3 [YGR192C] or TDH1 [YJL052W] or TDH2 [YJR009C] | 3905788
diphosphoglyceromutase | 1,3-bisphospho-D-glycerate <-> 2,3-bisphospho-D-glyceric acid + H+ | cytoplasm | 5.4.2.11 | GPM1 [YKL152C] | 6313356
phosphoglycerate kinase | 1,3-bisphospho-D-glycerate + ADP <-> 3-phosphonato-D-glycerate(3-) + ATP | cytoplasm | 2.7.2.3 | PGK1 [YCR012W] | 6347186
phosphoglycerate mutase | 3-phosphonato-D-glycerate(3-) <-> 2-phospho-D-glyceric acid | cytoplasm | 5.4.2.11 | YOR283W or GPM1 [YKL152C] | 3033435
enolase | 2-phospho-D-glyceric acid <-> H2O + phosphoenolpyruvate | cytoplasm | 4.2.1.11 | ERR2 [YPL281C] or ENO1 [YGR254W] or ENO2 [YHR174W] or ERR3 [YMR323W] or ERR1 [YOR393W] | 7520111
pyruvate kinase | ADP + H+ + phosphoenolpyruvate -> ATP + pyruvate | cytoplasm | 2.7.1.40 | CDC19 [YAL038W] or PYK2 [YOR347C] | 6185493
pyruvate decarboxylase | H+ + pyruvate -> acetaldehyde + CO2 | cytoplasm | 4.1.1.-, 4.1.1.1, 4.1.1.43, 4.1.1.74 | PDC6 [YGR087C] or PDC1 [YLR044C] or PDC5 [YLR134W] | -
aldehyde dehydrogenase (acetaldehyde, NADP) | acetaldehyde + H2O + NADP(+) -> acetate + 2 H+ + NADPH | cytoplasm | 1.2.1.4 | ALD6 [YPL061W] | 15256563
pyruvate decarboxylase (acetoin-forming) | acetaldehyde + H+ + pyruvate -> (R)-acetoin + CO2 | cytoplasm | 4.1.1.-, 4.1.1.1, 4.1.1.43, 4.1.1.74 | PDC6 [YGR087C] or PDC1 [YLR044C] or PDC5 [YLR134W] | 12902239
alcohol dehydrogenase, (acetaldehyde to ethanol) | acetaldehyde + H+ + NADH -> ethanol + NAD | cytoplasm | 1.1.1.1 | ADH5 [YBR145W] or ADH1 [YOL086C] | 12499363
hexokinase (D-fructose:ATP) | ATP + D-fructose -> ADP + D-fructose 6-phosphate + H+ | cytoplasm | 2.7.1.1 | NGK1 [YLR446W] or HXK1 [YFR053C] or HXK2 [YGL253W] | -
glucose-6-phosphate isomerase | D-glucose 6-phosphate <-> D-fructose 6-phosphate | cytoplasm | 5.3.1.9 | PGI1 [YBR196C] | 8435847
phosphofructokinase | ATP + D-fructose 6-phosphate -> ADP + D-fructose 1,6-bisphosphate + H+ | cytoplasm | 2.7.1.11 | PFK1 [YGR240C] and PFK2 [YMR205C] | 3007939
hexokinase (D-glucose:ATP) | ATP + D-glucose -> ADP + D-glucose 6-phosphate + H+ | cytoplasm | 2.7.1.1, 2.7.1.2 | NGK1 [YLR446W] or GLK1 [YCL040W] or HXK1 [YFR053C] or HXK2 [YGL253W] or EMI2 [YDR516C] | 6394965
hexokinase (D-mannose:ATP) | ATP + D-mannose -> ADP + D-mannose 6-phosphate + H+ | cytoplasm | 2.7.1.1 | NGK1 [YLR446W] or HXK1 [YFR053C] or HXK2 [YGL253W] | -
pyruvate dehydrogenase | CoA + NAD + pyruvate -> acetyl-CoA + CO2 + NADH | mitochondrion | 1.2.4.1, 1.8.1.4, 2.3.1.12 | PDB1 [YBR221C] and PDA1 [YER178W] and LPD1 [YFL018C] and PDX1 [YGR193C] and LAT1 [YNL071W] | 8433986
phosphofructokinase (s7p) | ATP + sedoheptulose 7-phosphate -> ADP + H+ + sedoheptulose 1,7-bisphosphate | cytoplasm | 2.7.1.11 | PFK1 [YGR240C] and PFK2 [YMR205C] | -
sedoheptulose bisphosphatase | H2O + sedoheptulose 1,7-bisphosphate -> phosphate + sedoheptulose 7-phosphate | cytoplasm | 3.1.3.37 | SHB17 [YKR043C] | 21663798, 22672422

Subsystem: Glycolysis / gluconeogenesis